Reactions with no subsystem in Saccharomyces cerevisiae S288C (part 12 of 13)
Subsystem of yeast_7 (Fxe/biomodels), a genome-scale metabolic model of Saccharomyces cerevisiae S288C. It holds 2251 reactions and 700 genes.

reaction | equation | compartment | EC | gene rule | PMID
3198: PI 4,5-P2 phosphatase (1-18:0, 2-18:1), cell envelope | H2O + 1-phosphatidyl-1D-myo-inositol 4,5-bisphosphate (1-18:0, 2-18:1) → phosphate + 1-phosphatidyl-1D-myo-inositol 4-phosphate (1-18:0, 2-18:1) | cell envelope | - | INP51 [YIL002C] or INP52 [YNL106C] or INP53 [YOR109W] | -
3150: PI 4-P phosphatase (1-18:0, 2-18:1), cell envelope | H2O + 1-phosphatidyl-1D-myo-inositol 4-phosphate (1-18:0, 2-18:1) → phosphate + 1-phosphatidyl-1D-myo-inositol (1-18:0, 2-18:1) | cell envelope | - | INP52 [YNL106C] or INP53 [YOR109W] | -
3183: PI 3,5-P2 phosphatase (1-18:1, 2-18:1), cell envelope | H2O + 1-phosphatidyl-1D-myo-inositol 3,5-bisphosphate (1-18:1, 2-18:1) → phosphate + 1-phosphatidyl-1D-myo-inositol 3-phosphate (1-18:1, 2-18:1) | cell envelope | - | INP52 [YNL106C] or INP53 [YOR109W] | -
3119: PI 3-P phosphatase (1-18:1, 2-18:1), cell envelope | H2O + 1-phosphatidyl-1D-myo-inositol 3-phosphate (1-18:1, 2-18:1) → phosphate + 1-phosphatidyl-1D-myo-inositol (1-18:1, 2-18:1) | cell envelope | - | INP52 [YNL106C] or INP53 [YOR109W] | -
3077: PI phospholipase B (1-18:1, 2-18:1), cell envelope | H2O + 1-phosphatidyl-1D-myo-inositol (1-18:1, 2-18:1) → H+ + oleate + 1-acylglycerophosphoinositol (18:1) | cell envelope | - | PLB3 [YOL011W] | -
3081: LPI phospholipase B (18:1), cell envelope | H2O + 1-acylglycerophosphoinositol (18:1) → 1-(sn-glycero-3-phospho)-1D-myo-inositol + H+ + oleate | cell envelope | - | PLB3 [YOL011W] | -
2827: phosphatidylinositol 4-kinase (1-18:1, 2-18:1), cell envelope | ATP + 1-phosphatidyl-1D-myo-inositol (1-18:1, 2-18:1) → ADP + H+ + 1-phosphatidyl-1D-myo-inositol 4-phosphate (1-18:1, 2-18:1) | cell envelope | - | LSB6 [YJL100W] or STT4 [YLR305C] | -
2875: PI 4-P 5-kinase (1-18:1, 2-18:1), cell envelope | ATP + 1-phosphatidyl-1D-myo-inositol 4-phosphate (1-18:1, 2-18:1) → ADP + H+ + 1-phosphatidyl-1D-myo-inositol 4,5-bisphosphate (1-18:1, 2-18:1) | cell envelope | - | MSS4 [YDR208W] | -
3199: PI 4,5-P2 phosphatase (1-18:1, 2-18:1), cell envelope | H2O + 1-phosphatidyl-1D-myo-inositol 4,5-bisphosphate (1-18:1, 2-18:1) → phosphate + 1-phosphatidyl-1D-myo-inositol 4-phosphate (1-18:1, 2-18:1) | cell envelope | - | INP51 [YIL002C] or INP52 [YNL106C] or INP53 [YOR109W] | -
3151: PI 4-P phosphatase (1-18:1, 2-18:1), cell envelope | H2O + 1-phosphatidyl-1D-myo-inositol 4-phosphate (1-18:1, 2-18:1) → phosphate + 1-phosphatidyl-1D-myo-inositol (1-18:1, 2-18:1) | cell envelope | - | INP52 [YNL106C] or INP53 [YOR109W] | -
3188: PI 3,5-P2 phosphatase (1-16:0, 2-18:1), cytoplasm | H2O + 1-phosphatidyl-1D-myo-inositol 3,5-bisphosphate (1-16:0, 2-18:1) → phosphate + 1-phosphatidyl-1D-myo-inositol 3-phosphate (1-16:0, 2-18:1) | cytoplasm | - | INP52 [YNL106C] or INP53 [YOR109W] | -
3124: PI 3-P phosphatase (1-16:0, 2-18:1), cytoplasm | H2O + 1-phosphatidyl-1D-myo-inositol 3-phosphate (1-16:0, 2-18:1) → phosphate + 1-phosphatidyl-1D-myo-inositol (1-16:0, 2-18:1) | cytoplasm | - | YMR1 [YJR110W] or INP52 [YNL106C] or INP53 [YOR109W] | -
3189: PI 3,5-P2 phosphatase (1-16:1, 2-18:1), cytoplasm | H2O + 1-phosphatidyl-1D-myo-inositol 3,5-bisphosphate (1-16:1, 2-18:1) → phosphate + 1-phosphatidyl-1D-myo-inositol 3-phosphate (1-16:1, 2-18:1) | cytoplasm | - | INP52 [YNL106C] or INP53 [YOR109W] | -
3125: PI 3-P phosphatase (1-16:1, 2-18:1), cytoplasm | H2O + 1-phosphatidyl-1D-myo-inositol 3-phosphate (1-16:1, 2-18:1) → phosphate + 1-phosphatidyl-1D-myo-inositol (1-16:1, 2-18:1) | cytoplasm | - | YMR1 [YJR110W] or INP52 [YNL106C] or INP53 [YOR109W] | -
0821: orotidine-5'-phosphate decarboxylase | H+ + orotidine 5'-(dihydrogen phosphate) → CO2 + UMP | cytoplasm | - | URA3 [YEL021W] | -
0983: ribosylnicotinamide kinase | ATP + nicotinamide ribose → ADP + H+ + NMN | cytoplasm | - | NRK1 [YNL129W] | -
0783: nicotinamide-nucleotide adenylyltransferase | ATP + H+ + NMN → NAD + diphosphate | cytoplasm | - | NMA1 [YLR328W] | -
0552: hydrogen peroxide reductase (thioredoxin) | hydrogen peroxide + TRX1 → 2 H2O + TRX1 disulphide | peroxisome | - | (TRX2 [YGR209C] and AHP1 [YLR109W]) or (TRX1 [YLR043C] and AHP1 [YLR109W]) | -
0554: hydroxyacylglutathione hydrolase | H2O + (R)-S-lactoylglutathione → glutathione + H+ + (R)-lactate | mitochondrion | - | GLO4 [YOR040W] | -
0484: glutathione peroxidase, mitochondria | 2 glutathione + hydrogen peroxide ⇌ glutathione disulfide + 2 H2O | mitochondrion | - | GRX5 [YPL059W] | -
0482: glutathione oxidoreductase | glutathione disulfide + H+ + NADPH → 2 glutathione + NADP(+) | mitochondrion | - | GRX5 [YPL059W] and GLR1 [YPL091W] | -
0002: (R)-lactate:ferricytochrome-c 2-oxidoreductase | 2 ferricytochrome c + (R)-lactate → 2 ferrocytochrome c + pyruvate | mitochondrion | - | (DLD2 [YDL178W] and CYC7 [YEL039C]) or (DLD2 [YDL178W] and CYC1 [YJR048W]) | -
0437: ferrocytochrome-c:hydrogen-peroxide oxidoreductase | 2 ferrocytochrome c + hydrogen peroxide → 2 ferricytochrome c + 2 H2O | mitochondrion | - | (CYC7 [YEL039C] and CCP1 [YKR066C]) or (CYC1 [YJR048W] and CCP1 [YKR066C]) | -
0730: methionyl-tRNA synthetase | ATP + L-methionine + tRNA(Met), mitchondrial → AMP + Met-tRNA(Met) + diphosphate | mitochondrion | - | MSM1 [YGR171C] | -
0174: aldehyde dehydrogenase (acetylaldehyde, NAD) | acetaldehyde + H2O + NAD → acetate + 2 H+ + NADH | mitochondrion | - | ALD4 [YOR374W] | -
0043: 3-hexaprenyl-4,5-dihydroxybenzoate hydroxylase | 3-hexaprenyl-4-hydroxybenzoic acid + 0.5 oxygen → 3-hexaprenyl-4,5-dihydroxybenzoic acid | cytoplasm | - | - | -
0176: aldehyde dehydrogenase (indole-3-acetaldehyde, NAD) | H2O + indol-3-ylacetaldehyde + NAD → 2 H+ + indole-3-acetate + NADH | mitochondrion | - | ALD4 [YOR374W] | -
0602: IPS phospholipase C | H2O + mannosylinositol phosphorylceramide C (C24) → mannose-1D-myo-inositol 1-phosphate + ceramide-3 (C24) | endoplasmic reticulum | - | ISC1 [YER019W] | -
0603: IPS phospholipase C | H2O + mannosylinositol phosphorylceramide C (C26) → mannose-1D-myo-inositol 1-phosphate + ceramide-3 (C26) | endoplasmic reticulum | - | ISC1 [YER019W] | -
0600: IPS phospholipase C | H2O + mannosylinositol phosphorylceramide B (C24) → mannose-1D-myo-inositol 1-phosphate + ceramide-2 (C24) | endoplasmic reticulum | - | ISC1 [YER019W] | -
0601: IPS phospholipase C | H2O + mannosylinositol phosphorylceramide B (C26) → mannose-1D-myo-inositol 1-phosphate + ceramide-2 (C26) | endoplasmic reticulum | - | ISC1 [YER019W] | -
0606: IPS phospholipase C | H2O + inositol phosphomannosylinositol phosphoceramide A (C24) → ceramide-1 (C24) + mannose-(1D-myo-inositol 1-phosphate)2 | endoplasmic reticulum | - | ISC1 [YER019W] | -
0607: IPS phospholipase C | H2O + inositol phosphomannosylinositol phosphoceramide A (C26) → ceramide-1 (C26) + mannose-(1D-myo-inositol 1-phosphate)2 | endoplasmic reticulum | - | ISC1 [YER019W] | -
0604: IPS phospholipase C | H2O + mannosylinositol phosphorylceramide D (C24) → mannose-1D-myo-inositol 1-phosphate + ceramide-4 (C24) | endoplasmic reticulum | - | ISC1 [YER019W] | -
0605: IPS phospholipase C | H2O + mannosylinositol phosphorylceramide D (C26) → mannose-1D-myo-inositol 1-phosphate + ceramide-4 (C26) | endoplasmic reticulum | - | ISC1 [YER019W] | -
0609: IPS phospholipase C | H2O + inositol phosphomannosylinositol phosphoceramide B' (C26) → ceramide-2' (C26) + mannose-(1D-myo-inositol 1-phosphate)2 | endoplasmic reticulum | - | ISC1 [YER019W] | -
2477: PS decarboxylase (1-16:1, 2-18:1), Golgi membrane | H+ + phosphatidyl-L-serine (1-16:1, 2-18:1) → CO2 + phosphatidylethanolamine (1-16:1, 2-18:1) | Golgi membrane | - | PSD2 [YGR170W] | -
2476: PS decarboxylase (1-16:0, 2-18:1), Golgi membrane | H+ + phosphatidyl-L-serine (1-16:0, 2-18:1) → CO2 + phosphatidylethanolamine (1-16:0, 2-18:1) | Golgi membrane | - | PSD2 [YGR170W] | -
2475: PS decarboxylase (1-18:1, 2-16:1), Golgi membrane | H+ + phosphatidyl-L-serine (1-18:1, 2-16:1) → CO2 + phosphatidylethanolamine (1-18:1, 2-16:1) | Golgi membrane | - | PSD2 [YGR170W] | -
2474: PS decarboxylase (1-18:0, 2-16:1), Golgi membrane | H+ + phosphatidyl-L-serine (1-18:0, 2-16:1) → CO2 + phosphatidylethanolamine (1-18:0, 2-16:1) | Golgi membrane | - | PSD2 [YGR170W] | -
2473: PS decarboxylase (1-16:1, 2-16:1), Golgi membrane | H+ + phosphatidyl-L-serine (1-16:1, 2-16:1) → CO2 + phosphatidylethanolamine (1-16:1, 2-16:1) | Golgi membrane | - | PSD2 [YGR170W] | -
2472: PS decarboxylase (1-16:0, 2-16:1), Golgi membrane | H+ + phosphatidyl-L-serine (1-16:0, 2-16:1) → CO2 + phosphatidylethanolamine (1-16:0, 2-16:1) | Golgi membrane | - | PSD2 [YGR170W] | -
2471: PS decarboxylase (1-18:1, 2-18:1), mitochondrial membrane | H+ + phosphatidyl-L-serine (1-18:1, 2-18:1) → CO2 + phosphatidylethanolamine (1-18:1, 2-18:1) | mitochondrial membrane | - | PSD1 [YNL169C] | -
2470: PS decarboxylase (1-18:0, 2-18:1), mitochondrial membrane | H+ + phosphatidyl-L-serine (1-18:0, 2-18:1) → CO2 + phosphatidylethanolamine (1-18:0, 2-18:1) | mitochondrial membrane | - | PSD1 [YNL169C] | -
2479: PS decarboxylase (1-18:1, 2-18:1), Golgi membrane | H+ + phosphatidyl-L-serine (1-18:1, 2-18:1) → CO2 + phosphatidylethanolamine (1-18:1, 2-18:1) | Golgi membrane | - | PSD2 [YGR170W] | -
2478: PS decarboxylase (1-18:0, 2-18:1), Golgi membrane | H+ + phosphatidyl-L-serine (1-18:0, 2-18:1) → CO2 + phosphatidylethanolamine (1-18:0, 2-18:1) | Golgi membrane | - | PSD2 [YGR170W] | -
2200: fatty-acid--CoA ligase (dodecanoate), lipid particle | ATP + CoA + laurate ⇌ AMP + lauroyl-CoA + diphosphate | lipid particle | - | FAA1 [YOR317W] | -
2201: fatty-acid--CoA ligase (tetradecanoate), lipid particle | ATP + CoA + myristate ⇌ AMP + diphosphate + myristoyl-CoA | lipid particle | - | FAA4 [YMR246W] or FAA1 [YOR317W] | -
3214: PI 4,5-P2 phosphatase (1-18:0, 2-18:1), ER membrane | H2O + 1-phosphatidyl-1D-myo-inositol 4,5-bisphosphate (1-18:0, 2-18:1) → phosphate + 1-phosphatidyl-1D-myo-inositol 4-phosphate (1-18:0, 2-18:1) | endoplasmic reticulum membrane | - | INP54 [YOL065C] | -
3166: PI 4-P phosphatase (1-18:0, 2-18:1), ER membrane | H2O + 1-phosphatidyl-1D-myo-inositol 4-phosphate (1-18:0, 2-18:1) → phosphate + 1-phosphatidyl-1D-myo-inositol (1-18:0, 2-18:1) | endoplasmic reticulum membrane | - | SAC1 [YKL212W] | -
3215: PI 4,5-P2 phosphatase (1-18:1, 2-18:1), ER membrane | H2O + 1-phosphatidyl-1D-myo-inositol 4,5-bisphosphate (1-18:1, 2-18:1) → phosphate + 1-phosphatidyl-1D-myo-inositol 4-phosphate (1-18:1, 2-18:1) | endoplasmic reticulum membrane | - | INP54 [YOL065C] | -
3167: PI 4-P phosphatase (1-18:1, 2-18:1), ER membrane | H2O + 1-phosphatidyl-1D-myo-inositol 4-phosphate (1-18:1, 2-18:1) → phosphate + 1-phosphatidyl-1D-myo-inositol (1-18:1, 2-18:1) | endoplasmic reticulum membrane | - | SAC1 [YKL212W] | -
3210: PI 4,5-P2 phosphatase (1-18:0, 2-16:1), ER membrane | H2O + 1-phosphatidyl-1D-myo-inositol 4,5-bisphosphate (1-18:0, 2-16:1) → phosphate + 1-phosphatidyl-1D-myo-inositol 4-phosphate (1-18:0, 2-16:1) | endoplasmic reticulum membrane | - | INP54 [YOL065C] | -
3162: PI 4-P phosphatase (1-18:0, 2-16:1), ER membrane | H2O + 1-phosphatidyl-1D-myo-inositol 4-phosphate (1-18:0, 2-16:1) → phosphate + 1-phosphatidyl-1D-myo-inositol (1-18:0, 2-16:1) | endoplasmic reticulum membrane | - | SAC1 [YKL212W] | -
3211: PI 4,5-P2 phosphatase (1-18:1, 2-16:1), ER membrane | H2O + 1-phosphatidyl-1D-myo-inositol 4,5-bisphosphate (1-18:1, 2-16:1) → phosphate + 1-phosphatidyl-1D-myo-inositol 4-phosphate (1-18:1, 2-16:1) | endoplasmic reticulum membrane | - | INP54 [YOL065C] | -
3163: PI 4-P phosphatase (1-18:1, 2-16:1), ER membrane | H2O + 1-phosphatidyl-1D-myo-inositol 4-phosphate (1-18:1, 2-16:1) → phosphate + 1-phosphatidyl-1D-myo-inositol (1-18:1, 2-16:1) | endoplasmic reticulum membrane | - | SAC1 [YKL212W] | -
3212: PI 4,5-P2 phosphatase (1-16:0, 2-18:1), ER membrane | H2O + 1-phosphatidyl-1D-myo-inositol 4,5-bisphosphate (1-16:0, 2-18:1) → phosphate + 1-phosphatidyl-1D-myo-inositol 4-phosphate (1-16:0, 2-18:1) | endoplasmic reticulum membrane | - | INP54 [YOL065C] | -
3164: PI 4-P phosphatase (1-16:0, 2-18:1), ER membrane | H2O + 1-phosphatidyl-1D-myo-inositol 4-phosphate (1-16:0, 2-18:1) → phosphate + 1-phosphatidyl-1D-myo-inositol (1-16:0, 2-18:1) | endoplasmic reticulum membrane | - | SAC1 [YKL212W] | -
3213: PI 4,5-P2 phosphatase (1-16:1, 2-18:1), ER membrane | H2O + 1-phosphatidyl-1D-myo-inositol 4,5-bisphosphate (1-16:1, 2-18:1) → phosphate + 1-phosphatidyl-1D-myo-inositol 4-phosphate (1-16:1, 2-18:1) | endoplasmic reticulum membrane | - | INP54 [YOL065C] | -
3165: PI 4-P phosphatase (1-16:1, 2-18:1), ER membrane | H2O + 1-phosphatidyl-1D-myo-inositol 4-phosphate (1-16:1, 2-18:1) → phosphate + 1-phosphatidyl-1D-myo-inositol (1-16:1, 2-18:1) | endoplasmic reticulum membrane | - | SAC1 [YKL212W] | -
3179: PI 3,5-P2 phosphatase (1-18:1, 2-16:1), cell envelope | H2O + 1-phosphatidyl-1D-myo-inositol 3,5-bisphosphate (1-18:1, 2-16:1) → phosphate + 1-phosphatidyl-1D-myo-inositol 3-phosphate (1-18:1, 2-16:1) | cell envelope | - | INP52 [YNL106C] or INP53 [YOR109W] | -
3115: PI 3-P phosphatase (1-18:1, 2-16:1), cell envelope | H2O + 1-phosphatidyl-1D-myo-inositol 3-phosphate (1-18:1, 2-16:1) → phosphate + 1-phosphatidyl-1D-myo-inositol (1-18:1, 2-16:1) | cell envelope | - | INP52 [YNL106C] or INP53 [YOR109W] | -
3073: PI phospholipase B (1-18:1, 2-16:1), cell envelope | H2O + 1-phosphatidyl-1D-myo-inositol (1-18:1, 2-16:1) → H+ + palmitoleate + 1-acylglycerophosphoinositol (18:1) | cell envelope | - | PLB3 [YOL011W] | -
2823: phosphatidylinositol 4-kinase (1-18:1, 2-16:1), cell envelope | ATP + 1-phosphatidyl-1D-myo-inositol (1-18:1, 2-16:1) → ADP + H+ + 1-phosphatidyl-1D-myo-inositol 4-phosphate (1-18:1, 2-16:1) | cell envelope | - | LSB6 [YJL100W] or STT4 [YLR305C] | -
2871: PI 4-P 5-kinase (1-18:1, 2-16:1), cell envelope | ATP + 1-phosphatidyl-1D-myo-inositol 4-phosphate (1-18:1, 2-16:1) → ADP + H+ + 1-phosphatidyl-1D-myo-inositol 4,5-bisphosphate (1-18:1, 2-16:1) | cell envelope | - | MSS4 [YDR208W] | -
3195: PI 4,5-P2 phosphatase (1-18:1, 2-16:1), cell envelope | H2O + 1-phosphatidyl-1D-myo-inositol 4,5-bisphosphate (1-18:1, 2-16:1) → phosphate + 1-phosphatidyl-1D-myo-inositol 4-phosphate (1-18:1, 2-16:1) | cell envelope | - | INP51 [YIL002C] or INP52 [YNL106C] or INP53 [YOR109W] | -
3147: PI 4-P phosphatase (1-18:1, 2-16:1), cell envelope | H2O + 1-phosphatidyl-1D-myo-inositol 4-phosphate (1-18:1, 2-16:1) → phosphate + 1-phosphatidyl-1D-myo-inositol (1-18:1, 2-16:1) | cell envelope | - | INP52 [YNL106C] or INP53 [YOR109W] | -
3178: PI 3,5-P2 phosphatase (1-18:0, 2-16:1), cell envelope | H2O + 1-phosphatidyl-1D-myo-inositol 3,5-bisphosphate (1-18:0, 2-16:1) → phosphate + 1-phosphatidyl-1D-myo-inositol 3-phosphate (1-18:0, 2-16:1) | cell envelope | - | INP52 [YNL106C] or INP53 [YOR109W] | -
3114: PI 3-P phosphatase (1-18:0, 2-16:1), cell envelope | H2O + 1-phosphatidyl-1D-myo-inositol 3-phosphate (1-18:0, 2-16:1) → phosphate + 1-phosphatidyl-1D-myo-inositol (1-18:0, 2-16:1) | cell envelope | - | INP52 [YNL106C] or INP53 [YOR109W] | -
3072: PI phospholipase B (1-18:0, 2-16:1), cell envelope | H2O + 1-phosphatidyl-1D-myo-inositol (1-18:0, 2-16:1) → H+ + palmitoleate + 1-acylglycerophosphoinositol (18:0) | cell envelope | - | PLB3 [YOL011W] | -
2822: phosphatidylinositol 4-kinase (1-18:0, 2-16:1), cell envelope | ATP + 1-phosphatidyl-1D-myo-inositol (1-18:0, 2-16:1) → ADP + H+ + 1-phosphatidyl-1D-myo-inositol 4-phosphate (1-18:0, 2-16:1) | cell envelope | - | LSB6 [YJL100W] or STT4 [YLR305C] | -
2870: PI 4-P 5-kinase (1-18:0, 2-16:1), cell envelope | ATP + 1-phosphatidyl-1D-myo-inositol 4-phosphate (1-18:0, 2-16:1) → ADP + H+ + 1-phosphatidyl-1D-myo-inositol 4,5-bisphosphate (1-18:0, 2-16:1) | cell envelope | - | MSS4 [YDR208W] | -
3194: PI 4,5-P2 phosphatase (1-18:0, 2-16:1), cell envelope | H2O + 1-phosphatidyl-1D-myo-inositol 4,5-bisphosphate (1-18:0, 2-16:1) → phosphate + 1-phosphatidyl-1D-myo-inositol 4-phosphate (1-18:0, 2-16:1) | cell envelope | - | INP51 [YIL002C] or INP52 [YNL106C] or INP53 [YOR109W] | -
3146: PI 4-P phosphatase (1-18:0, 2-16:1), cell envelope | H2O + 1-phosphatidyl-1D-myo-inositol 4-phosphate (1-18:0, 2-16:1) → phosphate + 1-phosphatidyl-1D-myo-inositol (1-18:0, 2-16:1) | cell envelope | - | INP52 [YNL106C] or INP53 [YOR109W] | -
3177: PI 3,5-P2 phosphatase (1-16:1, 2-16:1), cell envelope | H2O + 1-phosphatidyl-1D-myo-inositol 3,5-bisphosphate (1-16:1, 2-16:1) → phosphate + 1-phosphatidyl-1D-myo-inositol 3-phosphate (1-16:1, 2-16:1) | cell envelope | - | INP52 [YNL106C] or INP53 [YOR109W] | -
3113: PI 3-P phosphatase (1-16:1, 2-16:1), cell envelope | H2O + 1-phosphatidyl-1D-myo-inositol 3-phosphate (1-16:1, 2-16:1) → phosphate + 1-phosphatidyl-1D-myo-inositol (1-16:1, 2-16:1) | cell envelope | - | INP52 [YNL106C] or INP53 [YOR109W] | -
3071: PI phospholipase B (1-16:1, 2-16:1), cell envelope | H2O + 1-phosphatidyl-1D-myo-inositol (1-16:1, 2-16:1) → H+ + palmitoleate + 1-acylglycerophosphoinositol (16:1) | cell envelope | - | PLB3 [YOL011W] | -
2821: phosphatidylinositol 4-kinase (1-16:1, 2-16:1), cell envelope | ATP + 1-phosphatidyl-1D-myo-inositol (1-16:1, 2-16:1) → ADP + H+ + 1-phosphatidyl-1D-myo-inositol 4-phosphate (1-16:1, 2-16:1) | cell envelope | - | LSB6 [YJL100W] or STT4 [YLR305C] | -
2869: PI 4-P 5-kinase (1-16:1, 2-16:1), cell envelope | ATP + 1-phosphatidyl-1D-myo-inositol 4-phosphate (1-16:1, 2-16:1) → ADP + H+ + 1-phosphatidyl-1D-myo-inositol 4,5-bisphosphate (1-16:1, 2-16:1) | cell envelope | - | MSS4 [YDR208W] | -
3193: PI 4,5-P2 phosphatase (1-16:1, 2-16:1), cell envelope | H2O + 1-phosphatidyl-1D-myo-inositol 4,5-bisphosphate (1-16:1, 2-16:1) → phosphate + 1-phosphatidyl-1D-myo-inositol 4-phosphate (1-16:1, 2-16:1) | cell envelope | - | INP51 [YIL002C] or INP52 [YNL106C] or INP53 [YOR109W] | -
3145: PI 4-P phosphatase (1-16:1, 2-16:1), cell envelope | H2O + 1-phosphatidyl-1D-myo-inositol 4-phosphate (1-16:1, 2-16:1) → phosphate + 1-phosphatidyl-1D-myo-inositol (1-16:1, 2-16:1) | cell envelope | - | INP52 [YNL106C] or INP53 [YOR109W] | -
3176: PI 3,5-P2 phosphatase (1-16:0, 2-16:1), cell envelope | H2O + 1-phosphatidyl-1D-myo-inositol 3,5-bisphosphate (1-16:0, 2-16:1) → phosphate + 1-phosphatidyl-1D-myo-inositol 3-phosphate (1-16:0, 2-16:1) | cell envelope | - | INP52 [YNL106C] or INP53 [YOR109W] | -
3112: PI 3-P phosphatase (1-16:0, 2-16:1), cell envelope | H2O + 1-phosphatidyl-1D-myo-inositol 3-phosphate (1-16:0, 2-16:1) → phosphate + 1-phosphatidyl-1D-myo-inositol (1-16:0, 2-16:1) | cell envelope | - | INP52 [YNL106C] or INP53 [YOR109W] | -
3070: PI phospholipase B (1-16:0, 2-16:1), cell envelope | H2O + 1-phosphatidyl-1D-myo-inositol (1-16:0, 2-16:1) → H+ + palmitoleate + 1-acylglycerophosphoinositol (16:0) | cell envelope | - | PLB3 [YOL011W] | -
2820: phosphatidylinositol 4-kinase (1-16:0, 2-16:1), cell envelope | ATP + 1-phosphatidyl-1D-myo-inositol (1-16:0, 2-16:1) → ADP + H+ + 1-phosphatidyl-1D-myo-inositol 4-phosphate (1-16:0, 2-16:1) | cell envelope | - | LSB6 [YJL100W] or STT4 [YLR305C] | -
2868: PI 4-P 5-kinase (1-16:0, 2-16:1), cell envelope | ATP + 1-phosphatidyl-1D-myo-inositol 4-phosphate (1-16:0, 2-16:1) → ADP + H+ + 1-phosphatidyl-1D-myo-inositol 4,5-bisphosphate (1-16:0, 2-16:1) | cell envelope | - | MSS4 [YDR208W] | -
3192: PI 4,5-P2 phosphatase (1-16:0, 2-16:1), cell envelope | H2O + 1-phosphatidyl-1D-myo-inositol 4,5-bisphosphate (1-16:0, 2-16:1) → phosphate + 1-phosphatidyl-1D-myo-inositol 4-phosphate (1-16:0, 2-16:1) | cell envelope | - | INP51 [YIL002C] or INP52 [YNL106C] or INP53 [YOR109W] | -
3144: PI 4-P phosphatase (1-16:0, 2-16:1), cell envelope | H2O + 1-phosphatidyl-1D-myo-inositol 4-phosphate (1-16:0, 2-16:1) → phosphate + 1-phosphatidyl-1D-myo-inositol (1-16:0, 2-16:1) | cell envelope | - | INP52 [YNL106C] or INP53 [YOR109W] | -
1484: isa M(IP)2C | inositol phosphomannosylinositol phosphoceramide B (C26) → inositol phosphomannosylinositol phosphoceramide | Golgi | - | - | -
1489: isa M(IP)2C | inositol phosphomannosylinositol phosphoceramide A (C24) → 0.967742 inositol phosphomannosylinositol phosphoceramide | endoplasmic reticulum | - | - | -
1488: isa M(IP)2C | inositol phosphomannosylinositol phosphoceramide D (C26) → inositol phosphomannosylinositol phosphoceramide | Golgi | - | - | -
0940: proline oxidase (NAD) | FAD + L-proline → 1-pyrroline-5-carboxylate + FADH2 | mitochondrion | - | PUT1 [YLR142W] | -
0943: purine-nucleoside phosphorylase | phosphate + nicotinamide ribose → H+ + nicotinamide + alpha-D-ribose 1-phosphate | cytoplasm | - | URH1 [YDR400W] and MEU1 [YLR017W] and PNP1 [YLR209C] | -
0781: nicotinamidase | H2O + nicotinamide → nicotinate + ammonium | cytoplasm | - | PNC1 [YGL037C] | -
0942: protoporphyrinogen oxidase | 3 oxygen + 2 protoporphyrinogen → 6 H2O + 2 protoporphyrin | mitochondrion | - | HEM14 [YER014W] | -
0436: ferrochelatase | iron + protoporphyrin → 2 H+ + ferroheme b | mitochondrion | - | HEM15 [YOR176W] | -
0531: Heme O synthase | farnesyl diphosphate + H2O + ferroheme b → heme o + diphosphate | mitochondrion | - | COX10 [YPL172C] | -
0530: heme O monooxygenase | heme o + NADH + oxygen → H2O + heme a + NAD | mitochondrion | - | ARH1 [YDR376W] and YAH1 [YPL252C] | -
3191: PI 3,5-P2 phosphatase (1-18:1, 2-18:1), cytoplasm | H2O + 1-phosphatidyl-1D-myo-inositol 3,5-bisphosphate (1-18:1, 2-18:1) → phosphate + 1-phosphatidyl-1D-myo-inositol 3-phosphate (1-18:1, 2-18:1) | cytoplasm | - | INP52 [YNL106C] or INP53 [YOR109W] | -
3127: PI 3-P phosphatase (1-18:1, 2-18:1), cytoplasm | H2O + 1-phosphatidyl-1D-myo-inositol 3-phosphate (1-18:1, 2-18:1) → phosphate + 1-phosphatidyl-1D-myo-inositol (1-18:1, 2-18:1) | cytoplasm | - | YMR1 [YJR110W] or INP52 [YNL106C] or INP53 [YOR109W] | -
3190: PI 3,5-P2 phosphatase (1-18:0, 2-18:1), cytoplasm | H2O + 1-phosphatidyl-1D-myo-inositol 3,5-bisphosphate (1-18:0, 2-18:1) → phosphate + 1-phosphatidyl-1D-myo-inositol 3-phosphate (1-18:0, 2-18:1) | cytoplasm | - | INP52 [YNL106C] or INP53 [YOR109W] | -
3126: PI 3-P phosphatase (1-18:0, 2-18:1), cytoplasm | H2O + 1-phosphatidyl-1D-myo-inositol 3-phosphate (1-18:0, 2-18:1) → phosphate + 1-phosphatidyl-1D-myo-inositol (1-18:0, 2-18:1) | cytoplasm | - | YMR1 [YJR110W] or INP52 [YNL106C] or INP53 [YOR109W] | -
2302: delta(3,5)-delta(2,4)-dienoyl-CoA isomerase (trans-3,cis-5-tetradecadienoyl-CoA) | trans-3,cis-5-tetradecadienoyl-CoA → trans-2,trans-4-tetradecadienoyl-CoA | peroxisome | - | DCI1 [YOR180C] | -
2304: 2,4-dienoyl-CoA reductase (trans-2,trans-4-tetradecadienoyl-CoA) | H+ + NADPH + trans-2,trans-4-tetradecadienoyl-CoA → NADP(+) + trans-tetradec-3-enoyl-CoA | peroxisome | - | SPS19 [YNL202W] | -
0661: isocitrate dehydrogenase (NADP+), peroxisomal | isocitrate + NADP(+) → 2-oxoglutarate + CO2 + NADPH | peroxisome | - | IDP3 [YNL009W] | -
2300: delta3,delta2-enoyl-CoA isomerase (trans-tetradec-3-enoyl-CoA) | trans-tetradec-3-enoyl-CoA → trans-tetradec-2-enoyl-CoA | peroxisome | - | ECI1 [YLR284C] | -
2277: 3-hydroxyacyl-CoA dehydrogenase (3-oxo-cis-hexadec-9-enoyl-CoA) | NAD + (R)-3-hydroxy-cis-hexadec-9-enoyl-CoA → H+ + NADH + 3-oxo-cis-hexadec-9-enoyl-CoA | peroxisome | - | FOX2 [YKR009C] | -
2289: acetyl-CoA C-acyltransferase (cis-tetradec-7-enoyl-CoA) | CoA + 3-oxo-cis-hexadec-9-enoyl-CoA → acetyl-CoA + cis-tetradec-7-enoyl-CoA | peroxisome | - | POT1 [YIL160C] | -
2243: acyl-CoA oxidase (cis-tetradec-7-enoyl-CoA) | oxygen + cis-tetradec-7-enoyl-CoA → hydrogen peroxide + trans-2,cis-7-tetradecadienoyl-CoA | peroxisome | - | POX1 [YGL205W] | -
2261: 2-enoyl-CoA hydratase (3-hydroxy-cis-tetradec-7-enoyl-CoA) | H2O + trans-2,cis-7-tetradecadienoyl-CoA → (R)-3-hydroxy-cis-tetradec-7-enoyl-CoA | peroxisome | - | FOX2 [YKR009C] | -
2278: 3-hydroxyacyl-CoA dehydrogenase (3-oxo-cis-tetradec-7-enoyl-CoA) | NAD + (R)-3-hydroxy-cis-tetradec-7-enoyl-CoA → H+ + NADH + 3-oxo-cis-tetradec-7-enoyl-CoA | peroxisome | - | FOX2 [YKR009C] | -
2290: acetyl-CoA C-acyltransferase (cis-dodec-5-enoyl-CoA) | CoA + 3-oxo-cis-tetradec-7-enoyl-CoA → acetyl-CoA + cis-dodec-5-enoyl-CoA | peroxisome | - | POT1 [YIL160C] | -
2244: acyl-CoA oxidase (cis-dodec-5-enoyl-CoA) | oxygen + cis-dodec-5-enoyl-CoA → hydrogen peroxide + trans-2,cis-5-dodecadienoyl-CoA | peroxisome | - | POX1 [YGL205W] | -
2262: 2-enoyl-CoA hydratase (3-hydroxy-cis-dodec-5-enoyl-CoA) | H2O + trans-2,cis-5-dodecadienoyl-CoA → (R)-3-hydroxy-cis-dodec-5-enoyl-CoA | peroxisome | - | FOX2 [YKR009C] | -
2279: 3-hydroxyacyl-CoA dehydrogenase (3-oxo-cis-dodec-5-enoyl-CoA) | NAD + (R)-3-hydroxy-cis-dodec-5-enoyl-CoA → H+ + NADH + 3-oxo-cis-dodec-5-enoyl-CoA | peroxisome | - | FOX2 [YKR009C] | -
2291: acetyl-CoA C-acyltransferase (cis-dec-3-enoyl-CoA) | CoA + 3-oxo-cis-dodec-5-enoyl-CoA → acetyl-CoA + cis-dec-3-enoyl-CoA | peroxisome | - | POT1 [YIL160C] | -
2295: delta3,delta2-enoyl-CoA isomerase (cis-dec-3-enoyl-CoA) | cis-dec-3-enoyl-CoA → trans-dec-2-enoyl-CoA | peroxisome | - | ECI1 [YLR284C] | -
2296: delta3,delta2-enoyl-CoA isomerase (trans-2,cis-5-dodecadienoyl-CoA) | trans-2,cis-5-dodecadienoyl-CoA → trans-3,cis-5-dodecadienoyl-CoA | peroxisome | - | ECI1 [YLR284C] | -
2301: delta(3,5)-delta(2,4)-dienoyl-CoA isomerase (trans-3,cis-5-dodecadienoyl-CoA) | trans-3,cis-5-dodecadienoyl-CoA → trans-2,trans-4-dodecadienoyl-CoA | peroxisome | - | DCI1 [YOR180C] | -
2303: 2,4-dienoyl-CoA reductase (trans-2,trans-4-dodecadienoyl-CoA) | H+ + NADPH + trans-2,trans-4-dodecadienoyl-CoA → NADP(+) + trans-dodec-3-enoyl-CoA | peroxisome | - | SPS19 [YNL202W] | -
2297: delta3,delta2-enoyl-CoA isomerase (trans-dodec-3-enoyl-CoA) | trans-dodec-3-enoyl-CoA → trans-dodec-2-enoyl-CoA | peroxisome | - | ECI1 [YLR284C] | -
3226: DGPP phosphatase (1-18:0, 2-16:1), vacuolar membrane | H2O + 1,2-diacylglycerol 3-diphosphate (1-18:0, 2-16:1) → H+ + phosphate + phosphatidate (1-18:0, 2-16:1) | vacuolar membrane | - | DPP1 [YDR284C] | -
3342: PA kinase (1-18:0, 2-16:1), vacuolar membrane | ATP + phosphatidate (1-18:0, 2-16:1) ⇌ ADP + 1,2-diacylglycerol 3-diphosphate (1-18:0, 2-16:1) | vacuolar membrane | - | - | -
2356: PA phosphatase (1-18:0, 2-16:1), vacuolar membrane | H2O + phosphatidate (1-18:0, 2-16:1) → phosphate + diglyceride (1-18:0, 2-16:1) | vacuolar membrane | - | DPP1 [YDR284C] | -
3232: DGPP phosphatase (1-16:0, 2-16:1), Golgi membrane | H2O + 1,2-diacylglycerol 3-diphosphate (1-16:0, 2-16:1) → H+ + phosphate + phosphatidate (1-16:0, 2-16:1) | Golgi membrane | - | LPP1 [YDR503C] | -
3332: PA kinase (1-16:0, 2-16:1), Golgi membrane | ATP + phosphatidate (1-16:0, 2-16:1) ⇌ ADP + 1,2-diacylglycerol 3-diphosphate (1-16:0, 2-16:1) | Golgi membrane | - | - | -
2360: PA phosphatase (1-16:0, 2-16:1), Golgi membrane | H2O + phosphatidate (1-16:0, 2-16:1) → phosphate + diglyceride (1-16:0, 2-16:1) | Golgi membrane | - | LPP1 [YDR503C] | -
3233: DGPP phosphatase (1-16:1, 2-16:1), Golgi membrane | H2O + 1,2-diacylglycerol 3-diphosphate (1-16:1, 2-16:1) → H+ + phosphate + phosphatidate (1-16:1, 2-16:1) | Golgi membrane | - | LPP1 [YDR503C] | -
3333: PA kinase (1-16:1, 2-16:1), Golgi membrane | ATP + phosphatidate (1-16:1, 2-16:1) ⇌ ADP + 1,2-diacylglycerol 3-diphosphate (1-16:1, 2-16:1) | Golgi membrane | - | - | -
2362: PA phosphatase (1-16:1, 2-16:1), Golgi membrane | H2O + phosphatidate (1-16:1, 2-16:1) → phosphate + diglyceride (1-16:1, 2-16:1) | Golgi membrane | - | LPP1 [YDR503C] | -
3230: DGPP phosphatase (1-18:0, 2-18:1), vacuolar membrane | H2O + 1,2-diacylglycerol 3-diphosphate (1-18:0, 2-18:1) → H+ + phosphate + phosphatidate (1-18:0, 2-18:1) | vacuolar membrane | - | DPP1 [YDR284C] | -
3346: PA kinase (1-18:0, 2-18:1), vacuolar membrane | ATP + phosphatidate (1-18:0, 2-18:1) ⇌ ADP + 1,2-diacylglycerol 3-diphosphate (1-18:0, 2-18:1) | vacuolar membrane | - | - | -
2357: PA phosphatase (1-18:0, 2-18:1), vacuolar membrane | H2O + phosphatidate (1-18:0, 2-18:1) → phosphate + diglyceride (1-18:0, 2-18:1) | vacuolar membrane | - | DPP1 [YDR284C] | -
3231: DGPP phosphatase (1-18:1, 2-18:1), vacuolar membrane | H2O + 1,2-diacylglycerol 3-diphosphate (1-18:1, 2-18:1) → H+ + phosphate + phosphatidate (1-18:1, 2-18:1) | vacuolar membrane | - | DPP1 [YDR284C] | -
3347: PA kinase (1-18:1, 2-18:1), vacuolar membrane | ATP + phosphatidate (1-18:1, 2-18:1) ⇌ ADP + 1,2-diacylglycerol 3-diphosphate (1-18:1, 2-18:1) | vacuolar membrane | - | - | -
2359: PA phosphatase (1-18:1, 2-18:1), vacuolar membrane | H2O + phosphatidate (1-18:1, 2-18:1) → phosphate + diglyceride (1-18:1, 2-18:1) | vacuolar membrane | - | DPP1 [YDR284C] | -
3236: DGPP phosphatase (1-16:0, 2-18:1), Golgi membrane | H2O + 1,2-diacylglycerol 3-diphosphate (1-16:0, 2-18:1) → H+ + phosphate + phosphatidate (1-16:0, 2-18:1) | Golgi membrane | - | LPP1 [YDR503C] | -
3336: PA kinase (1-16:0, 2-18:1), Golgi membrane | ATP + phosphatidate (1-16:0, 2-18:1) ⇌ ADP + 1,2-diacylglycerol 3-diphosphate (1-16:0, 2-18:1) | Golgi membrane | - | - | -
2361: PA phosphatase (1-16:0, 2-18:1), Golgi membrane | H2O + phosphatidate (1-16:0, 2-18:1) → phosphate + diglyceride (1-16:0, 2-18:1) | Golgi membrane | - | LPP1 [YDR503C] | -
3237: DGPP phosphatase (1-16:1, 2-18:1), Golgi membrane | H2O + 1,2-diacylglycerol 3-diphosphate (1-16:1, 2-18:1) → H+ + phosphate + phosphatidate (1-16:1, 2-18:1) | Golgi membrane | - | LPP1 [YDR503C] | -
3337: PA kinase (1-16:1, 2-18:1), Golgi membrane | ATP + phosphatidate (1-16:1, 2-18:1) ⇌ ADP + 1,2-diacylglycerol 3-diphosphate (1-16:1, 2-18:1) | Golgi membrane | - | - | -
2363: PA phosphatase (1-16:1, 2-18:1), Golgi membrane | H2O + phosphatidate (1-16:1, 2-18:1) → phosphate + diglyceride (1-16:1, 2-18:1) | Golgi membrane | - | LPP1 [YDR503C] | -
3234: DGPP phosphatase (1-18:0, 2-16:1), Golgi membrane | H2O + 1,2-diacylglycerol 3-diphosphate (1-18:0, 2-16:1) → H+ + phosphate + phosphatidate (1-18:0, 2-16:1) | Golgi membrane | - | LPP1 [YDR503C] | -
3334: PA kinase (1-18:0, 2-16:1), Golgi membrane | ATP + phosphatidate (1-18:0, 2-16:1) ⇌ ADP + 1,2-diacylglycerol 3-diphosphate (1-18:0, 2-16:1) | Golgi membrane | - | - | -
2364: PA phosphatase (1-18:0, 2-16:1), Golgi membrane | H2O + phosphatidate (1-18:0, 2-16:1) → phosphate + diglyceride (1-18:0, 2-16:1) | Golgi membrane | - | LPP1 [YDR503C] | -
3238: DGPP phosphatase (1-18:0, 2-18:1), Golgi membrane | H2O + 1,2-diacylglycerol 3-diphosphate (1-18:0, 2-18:1) → H+ + phosphate + phosphatidate (1-18:0, 2-18:1) | Golgi membrane | - | LPP1 [YDR503C] | -
3338: PA kinase (1-18:0, 2-18:1), Golgi membrane | ATP + phosphatidate (1-18:0, 2-18:1) ⇌ ADP + 1,2-diacylglycerol 3-diphosphate (1-18:0, 2-18:1) | Golgi membrane | - | - | -
2365: PA phosphatase (1-18:0, 2-18:1), Golgi membrane | H2O + phosphatidate (1-18:0, 2-18:1) → phosphate + diglyceride (1-18:0, 2-18:1) | Golgi membrane | - | LPP1 [YDR503C] | -
3239: DGPP phosphatase (1-18:1, 2-18:1), Golgi membrane | H2O + 1,2-diacylglycerol 3-diphosphate (1-18:1, 2-18:1) → H+ + phosphate + phosphatidate (1-18:1, 2-18:1) | Golgi membrane | - | LPP1 [YDR503C] | -
3339: PA kinase (1-18:1, 2-18:1), Golgi membrane | ATP + phosphatidate (1-18:1, 2-18:1) ⇌ ADP + 1,2-diacylglycerol 3-diphosphate (1-18:1, 2-18:1) | Golgi membrane | - | - | -
2367: PA phosphatase (1-18:1, 2-18:1), Golgi membrane | H2O + phosphatidate (1-18:1, 2-18:1) → phosphate + diglyceride (1-18:1, 2-18:1) | Golgi membrane | - | LPP1 [YDR503C] | -
2263: 2-enoyl-CoA hydratase (3-hydroxy-cis-octadec-9-enoyl-CoA) | H2O + trans-2,cis-9-octadecadienoyl-CoA → (R)-3-hydroxy-cis-octadec-9-enoyl-CoA | peroxisome | - | FOX2 [YKR009C] | -
2280: 3-hydroxyacyl-CoA dehydrogenase (3-oxo-cis-octadec-9-enoyl-CoA) | NAD + (R)-3-hydroxy-cis-octadec-9-enoyl-CoA → H+ + NADH + 3-oxo-cis-octadec-9-enoyl-CoA | peroxisome | - | FOX2 [YKR009C] | -
2292: acetyl-CoA C-acyltransferase (cis-hexadec-7-enoyl-CoA) | CoA + 3-oxo-cis-octadec-9-enoyl-CoA → acetyl-CoA + cis-hexadec-7-enoyl-CoA | peroxisome | - | POT1 [YIL160C] | -
2246: acyl-CoA oxidase (cis-hexadec-7-enoyl-CoA) | oxygen + cis-hexadec-7-enoyl-CoA → hydrogen peroxide + trans-2,cis-7-hexadecadienoyl-CoA | peroxisome | - | POX1 [YGL205W] | -
2264: 2-enoyl-CoA hydratase (3-hydroxy-cis-hexadec-7-enoyl-CoA) | H2O + trans-2,cis-7-hexadecadienoyl-CoA → (R)-3-hydroxy-cis-hexadec-7-enoyl-CoA | peroxisome | - | FOX2 [YKR009C] | -
2281: 3-hydroxyacyl-CoA dehydrogenase (3-oxo-cis-hexadec-7-enoyl-CoA) | NAD + (R)-3-hydroxy-cis-hexadec-7-enoyl-CoA → H+ + NADH + 3-oxo-cis-hexadec-7-enoyl-CoA | peroxisome | - | FOX2 [YKR009C] | -
2293: acetyl-CoA C-acyltransferase (cis-tetradec-5-enoyl-CoA) | CoA + 3-oxo-cis-hexadec-7-enoyl-CoA → acetyl-CoA + cis-tetradec-5-enoyl-CoA | peroxisome | - | POT1 [YIL160C] | -
2247: acyl-CoA oxidase (cis-tetradec-5-enoyl-CoA) | oxygen + cis-tetradec-5-enoyl-CoA → hydrogen peroxide + trans-2,cis-5-tetradecadienoyl-CoA | peroxisome | - | POX1 [YGL205W] | -
2265: 2-enoyl-CoA hydratase (3-hydroxy-cis-tetradec-5-enoyl-CoA) | H2O + trans-2,cis-5-tetradecadienoyl-CoA → (R)-3-hydroxy-cis-tetradec-5-enoyl-CoA | peroxisome | - | FOX2 [YKR009C] | -
2282: 3-hydroxyacyl-CoA dehydrogenase (3-oxo-cis-tetradec-5-enoyl-CoA) | NAD + (R)-3-hydroxy-cis-tetradec-5-enoyl-CoA → H+ + NADH + 3-oxo-cis-tetradec-5-enoyl-CoA | peroxisome | - | FOX2 [YKR009C] | -
2294: acetyl-CoA C-acyltransferase (cis-dodec-3-enoyl-CoA) | CoA + 3-oxo-cis-tetradec-5-enoyl-CoA → acetyl-CoA + cis-dodec-3-enoyl-CoA | peroxisome | - | POT1 [YIL160C] | -
2298: delta3,delta2-enoyl-CoA isomerase (cis-dodec-3-enoyl-CoA) | cis-dodec-3-enoyl-CoA → trans-dodec-2-enoyl-CoA | peroxisome | - | ECI1 [YLR284C] | -
2299: delta3,delta2-enoyl-CoA isomerase (trans-2,cis-5-tetradecadienoyl-CoA) | trans-2,cis-5-tetradecadienoyl-CoA → trans-3,cis-5-tetradecadienoyl-CoA | peroxisome | - | ECI1 [YLR284C] | -
2260: 2-enoyl-CoA hydratase (3-hydroxy-cis-hexadec-9-enoyl-CoA) | H2O + trans-2,cis-9-hexadecadienoyl-CoA → (R)-3-hydroxy-cis-hexadec-9-enoyl-CoA | peroxisome | - | FOX2 [YKR009C] | -
2208: fatty-acid--CoA ligase (octadecenoate), peroxisome | ATP + CoA + oleate ⇌ AMP + oleoyl-CoA + diphosphate | peroxisome | - | FAA2 [YER015W] | -
2235: peroxisomal acyl-CoA thioesterase (18:1) | H2O + oleoyl-CoA → CoA + H+ + oleate | peroxisome | - | TES1 [YJR019C] | -
2245: acyl-CoA oxidase (oleoyl-CoA) | oxygen + oleoyl-CoA → hydrogen peroxide + trans-2,cis-9-octadecadienoyl-CoA | peroxisome | - | POX1 [YGL205W] | -
3229: DGPP phosphatase (1-16:1, 2-18:1), vacuolar membrane | H2O + 1,2-diacylglycerol 3-diphosphate (1-16:1, 2-18:1) → H+ + phosphate + phosphatidate (1-16:1, 2-18:1) | vacuolar membrane | - | DPP1 [YDR284C] | -
3345: PA kinase (1-16:1, 2-18:1), vacuolar membrane | ATP + phosphatidate (1-16:1, 2-18:1) ⇌ ADP + 1,2-diacylglycerol 3-diphosphate (1-16:1, 2-18:1) | vacuolar membrane | - | - | -
2355: PA phosphatase (1-16:1, 2-18:1), vacuolar membrane | H2O + phosphatidate (1-16:1, 2-18:1) → phosphate + diglyceride (1-16:1, 2-18:1) | vacuolar membrane | - | DPP1 [YDR284C] | -
3228: DGPP phosphatase (1-16:0, 2-18:1), vacuolar membrane | H2O + 1,2-diacylglycerol 3-diphosphate (1-16:0, 2-18:1) → H+ + phosphate + phosphatidate (1-16:0, 2-18:1) | vacuolar membrane | - | DPP1 [YDR284C] | -
3344: PA kinase (1-16:0, 2-18:1), vacuolar membrane | ATP + phosphatidate (1-16:0, 2-18:1) ⇌ ADP + 1,2-diacylglycerol 3-diphosphate (1-16:0, 2-18:1) | vacuolar membrane | - | - | -
2353: PA phosphatase (1-16:0, 2-18:1), vacuolar membrane | H2O + phosphatidate (1-16:0, 2-18:1) → phosphate + diglyceride (1-16:0, 2-18:1) | vacuolar membrane | - | DPP1 [YDR284C] | -
3225: DGPP phosphatase (1-16:1, 2-16:1), vacuolar membrane | H2O + 1,2-diacylglycerol 3-diphosphate (1-16:1, 2-16:1) → H+ + phosphate + phosphatidate (1-16:1, 2-16:1) | vacuolar membrane | - | DPP1 [YDR284C] | -
3341: PA kinase (1-16:1, 2-16:1), vacuolar membrane | ATP + phosphatidate (1-16:1, 2-16:1) ⇌ ADP + 1,2-diacylglycerol 3-diphosphate (1-16:1, 2-16:1) | vacuolar membrane | - | - | -
2354: PA phosphatase (1-16:1, 2-16:1), vacuolar membrane | H2O + phosphatidate (1-16:1, 2-16:1) → phosphate + diglyceride (1-16:1, 2-16:1) | vacuolar membrane | - | DPP1 [YDR284C] | -
3224: DGPP phosphatase (1-16:0, 2-16:1), vacuolar membrane | H2O + 1,2-diacylglycerol 3-diphosphate (1-16:0, 2-16:1) → H+ + phosphate + phosphatidate (1-16:0, 2-16:1) | vacuolar membrane | - | DPP1 [YDR284C] | -
3340: PA kinase (1-16:0, 2-16:1), vacuolar membrane | ATP + phosphatidate (1-16:0, 2-16:1) ⇌ ADP + 1,2-diacylglycerol 3-diphosphate (1-16:0, 2-16:1) | vacuolar membrane | - | - | -
2352: PA phosphatase (1-16:0, 2-16:1), vacuolar membrane | H2O + phosphatidate (1-16:0, 2-16:1) → phosphate + diglyceride (1-16:0, 2-16:1) | vacuolar membrane | - | DPP1 [YDR284C] | -
3227: DGPP phosphatase (1-18:1, 2-16:1), vacuolar membrane | H2O + 1,2-diacylglycerol 3-diphosphate (1-18:1, 2-16:1) → H+ + phosphate + phosphatidate (1-18:1, 2-16:1) | vacuolar membrane | - | DPP1 [YDR284C] | -
3343: PA kinase (1-18:1, 2-16:1), vacuolar membrane | ATP + phosphatidate (1-18:1, 2-16:1) ⇌ ADP + 1,2-diacylglycerol 3-diphosphate (1-18:1, 2-16:1) | vacuolar membrane | - | - | -
2358: PA phosphatase (1-18:1, 2-16:1), vacuolar membrane | H2O + phosphatidate (1-18:1, 2-16:1) → phosphate + diglyceride (1-18:1, 2-16:1) | vacuolar membrane | - | DPP1 [YDR284C] | -
2242: acyl-CoA oxidase (palmitoleoyl-CoA) | oxygen + palmitoleoyl-CoA → hydrogen peroxide + trans-2,cis-9-hexadecadienoyl-CoA | peroxisome | - | POX1 [YGL205W] | -
2234: peroxisomal acyl-CoA thioesterase (16:1) | H2O + palmitoleoyl-CoA → CoA + H+ + palmitoleate | peroxisome | - | TES1 [YJR019C] | -
2206: fatty-acid--CoA ligase (hexadecenoate), peroxisome | ATP + CoA + palmitoleate ⇌ AMP + diphosphate + palmitoleoyl-CoA | peroxisome | - | FAA2 [YER015W] | -
1039: thioredoxin reductase (NADPH) | H+ + NADPH + TRX1 disulphide → NADP(+) + TRX1 | mitochondrion | - | (TRX3 [YCR083W] and TRR2 [YHR106W]) or (TRX3 [YCR083W] and GLR1 [YPL091W]) | -
0551: hydrogen peroxide reductase (thioredoxin) | hydrogen peroxide + TRX1 → 2 H2O + TRX1 disulphide | mitochondrion | - | PRX1 [YBL064C] and TRX3 [YCR083W] | -